One subsystem of AGORA2 Staphylococcus aureus M0288, a genome-scale metabolic model of Staphylococcus aureus M0288, version 2.01: 24 reactions and 18 genes.

- chorismate + L-glutamine -> 4-amino-4-deoxychorismate + L-glutamate in the cytosol. 4-amino-4-deoxychorismate synthase (EC 2.6.1.85), encoded by 1224927.3.196_21.peg or 1224927.3.197_22.peg. MetaNetX MNXR30623.
- 4-amino-4-deoxychorismate -> 4-Aminobenzoate + proton + Pyruvate in the cytosol. 4-aminobenzoate synthase (EC 4.1.3.38), encoded by 1224927.3.197_22.peg or 1224927.3.198.peg. MetaNetX MNXR467.
- 2-Amino-4-hydroxy-6-hydroxymethyl-7,8-dihydropteridine + 4-Aminobenzoate -> Dihydropteroate + Water in the cytosol. dihydropteroate synthase (EC 2.5.1.15), encoded by B960_RS17740. MetaNetX MNXR1587.
- ATP + Dihydropteroate + L-glutamate -> ADP + 7,8-Dihydrofolate + proton + hydrogenphosphate in the cytosol. dihydrofolate synthase (EC 6.3.2.12), encoded by 1224927.3.1207_11_19.peg. MetaNetX MNXR32670.
- 7,8-Dihydrofolate + Nicotinamide adenine dinucleotide phosphate <-> Folate + Nicotinamide adenine dinucleotide phosphate - reduced in the cytosol. dihydrofolate reductase (EC 1.5.1.3), encoded by B960_RS08615. MetaNetX MNXR2269.
- 7,8-Dihydrofolate + proton + Nicotinamide adenine dinucleotide phosphate - reduced <-> Nicotinamide adenine dinucleotide phosphate + 5,6,7,8-Tetrahydrofolate in the cytosol. Dihydrofolate Reductase (EC 1.5.1.3), encoded by 1224927.3.903_12.peg. Rhea 15012; KEGG R00939; MetaNetX MNXR97401.
- ATP + L-glutamate + 5,6,7,8-Tetrahydrofolate -> ADP + proton + hydrogenphosphate + Tetrahydrofolyl-[Glu](2) in the cytosol. TetrahydrofolateL-glutamate gamma-ligase (ADP-forming) (EC 6.3.2.17), encoded by 1224927.3.1207_11_19.peg. MetaNetX MNXR82872.
- ATP + Formate + 5,6,7,8-Tetrahydrofolate -> 10-Formyltetrahydrofolate + ADP + hydrogenphosphate in the cytosol. Formate-Tetrahydrofolate Ligase (EC 6.3.2.17), encoded by B960_RS10445. MetaNetX MNXR2319.
- 10-Formyltetrahydrofolate + ATP + 4 L-glutamate -> 10-formyltetrahydrofolate-[Glu](5) + ADP + 3 Water + proton + hydrogenphosphate in the cytosol. Folylpolyglutamate Synthetase (10Fthf) (EC 6.3.2.17), encoded by B960_RS10110 and B960_RS10110. MetaNetX MNXR81305.
- Water + 5,10-Methenyltetrahydrofolate <-> 10-Formyltetrahydrofolate + proton in the cytosol. Methenyltetrahydrofolate Cyclohydrolase (EC 3.5.4.9), encoded by B960_RS10445 or (B960_RS06750 and B960_RS06750). Rhea 23703; KEGG R01655; MetaNetX MNXR101748.
- 2-Amino-4-hydroxy-6-hydroxymethyl-7,8-dihydropteridine diphosphate + 4-Aminobenzoate -> Dihydropteroate + Diphosphate in the cytosol. dihydropteroate synthase (EC 2.5.1.15), encoded by 1224927.3.2712.peg. MetaNetX MNXR69004.
- 7,8-dihydroneopterin 3-triphosphate(4-) + 3 Water -> Dihydroneopterin + 2 proton + 3 hydrogenphosphate in the cytosol. alkaline phosphatase (Dihydroneopterin) (EC 3.1.3.1), encoded by B960_RS14985. MetaNetX MNXR603.
- Dihydroneopterin -> 2-Amino-4-hydroxy-6-hydroxymethyl-7,8-dihydropteridine + glycolaldehyde in the cytosol. dihydroneopterin aldolase (EC 4.1.2.25), encoded by 1224927.3.2713_7.peg. MetaNetX MNXR1567.
- 2-Amino-4-hydroxy-6-hydroxymethyl-7,8-dihydropteridine + ATP -> 2-Amino-4-hydroxy-6-hydroxymethyl-7,8-dihydropteridine diphosphate + AMP + proton in the cytosol. 2-amino-4-hydroxy-6-hydroxymethyldihydropteridine diphosphokinase (EC 2.7.6.3), encoded by 1224927.3.2714.peg. MetaNetX MNXR55638.
- meso-2,6-Diaminoheptanedioate + Water + Nicotinamide adenine dinucleotide phosphate <-> proton + L-2-Amino-6-oxopimelate + Nicotinamide adenine dinucleotide phosphate - reduced + Ammonium in the cytosol. Meso-diaminopimelate D-dehydrogenase (EC 1.4.1.16), encoded by 1224927.3.878.peg. MetaNetX MNXR93769.
- 7,8-dihydroneopterin 3-triphosphate(4-) + Water -> Dihydroneopterin monophosphate + proton + Diphosphate in the cytosol. Dihydroneopterin triphosphate pyrophosphatase (EC 3.6.1.-), no gene assigned. MetaNetX MNXR1717.
- Dihydroneopterin monophosphate + Water -> Dihydroneopterin + hydrogenphosphate in the cytosol. Dihydroneopterin monophosphate dephosphorylase (EC 3.6.1.-), no gene assigned. MetaNetX MNXR1716.
- 5-formyltetrahydrofolate(2-) + ATP -> ADP + 5,10-Methenyltetrahydrofolate + hydrogenphosphate in the cytosol. 5-Formethyltetrahydrofolate Cyclo-Ligase (EC 6.3.3.2), encoded by B960_RS09465. Rhea 10491; KEGG R02301; MetaNetX MNXR99668.
- 5,10-Methylenetetrahydrofolate + Nicotinamide adenine dinucleotide phosphate <-> 5,10-Methenyltetrahydrofolate + Nicotinamide adenine dinucleotide phosphate - reduced in the cytosol. Methylenetetrahydrofolate Dehydrogenase (NADP) (EC 1.5.1.5), encoded by B960_RS06750 and B960_RS06750. Rhea 22815; KEGG R01220; MetaNetX MNXR101749.
- 5-Methyltetrahydrofolate + Nicotinamide adenine dinucleotide phosphate <-> 2 proton + 5,10-Methylenetetrahydrofolate + Nicotinamide adenine dinucleotide phosphate - reduced in the cytosol. methylenetetrahydrofolate reductase NADPH2 (EC 1.5.1.20), encoded by B960_RS17080. MetaNetX MNXR3645.
- GTP + Water -> Formamidopyrimidine nucleoside triphosphate in the cytosol. GTP 7, 8-8, 9-Dihydrolase (EC 3.5.4.16), encoded by B960_RS04385. MetaNetX MNXR2834.
- Formamidopyrimidine nucleoside triphosphate + Water -> 2,5-Diaminopyrimidine nucleoside triphosphate + Formate + proton in the cytosol. Formamidopyrimidine Nucleoside Triphosphate 7, 8-8, 9-Dihydrolase (EC 3.5.4.16), encoded by B960_RS04385. MetaNetX MNXR85297.
- 2,5-Diaminopyrimidine nucleoside triphosphate -> 2,5-Diamino-6-(5-triphosphoryl-3,4-trihydroxy-2-oxopentyl)- amino-4-oxopyrimidine in the cytosol. GTP 7, 8-8, 9-Dihydrolase (EC 3.5.4.16), encoded by B960_RS04385. MetaNetX MNXR74388.
- 7,8-dihydroneopterin 3-triphosphate(4-) + Water -> 2,5-Diamino-6-(5-triphosphoryl-3,4-trihydroxy-2-oxopentyl)- amino-4-oxopyrimidine in the cytosol. 2-Amino-4-Hydroxy-6- (Erythro-1, 2, 3-Trihydroxypropyl) Dihydropteridine Triphosphate 7, 8-8, 9-Dihydrolase (EC 3.5.4.16), encoded by B960_RS04385. MetaNetX MNXR74304.

Subsystem: Folate metabolism